One subsystem of Path2Models BMID000000140923, a genome-scale metabolic model of Mycobacterium tuberculosis (strain ATCC 25177 / H37Ra): 15 reactions and 59 genes.
The model assigns no subsystems; reactions are grouped by the KEGG pathway of their KEGG reaction, so a group may be only a fragment of its pathway. Arrows are two-way because the pipeline did not curate directions.

reaction | equation | compartment | EC | gene rule | PMID
(S)-3-Hydroxybutanoyl-CoA hydro-lyase | H2O + crotonoyl-CoA(4-) <-> (S)-3-hydroxybutanoyl-CoA(4-) | intracellular | 4.2.1.-, 4.2.1.116, 4.2.1.17, 4.2.1.55 | MRA_0230 or MRA_0461 or MRA_0641 or MRA_0683 or MRA_0685 or MRA_0868 or MRA_0912 or MRA_0978 or MRA_1080 or MRA_1081 or MRA_1151 or MRA_1152 or MRA_1481 or MRA_1945 or MRA_2511 or MRA_2707 or MRA_2854 or MRA_3071 or MRA_3413 or MRA_3414 or MRA_3555 or MRA_3589 or MRA_3814 or MetaCyc_GJ8N_1183_MONOMER or MetaCyc_GJ8N_3522_MONOMER or MetaCyc_GJ8N_3523_MONOMER | -
(S)-3-Hydroxybutanoyl-CoA:NAD+ oxidoreductase | H(+) + NADH(2-) + acetoacetyl-CoA(4-) <-> (S)-3-hydroxybutanoyl-CoA(4-) + NAD(+) | intracellular | 1.1.1.157, 1.1.1.211, 1.1.1.35 | MRA_0868 or MRA_0474 or MRA_1725 | -
Indole-3-acetaldehyde:NAD+ oxidoreductase | H2O + indole-3-acetaldehyde + NAD(+) <-> 2 H(+) + NADH(2-) + indole-3-acetate | intracellular | 1.2.1.3 | MRA_0154 or MRA_0231 or MRA_0464 or MRA_0777 or MetaCyc_GJ8N_797_MONOMER | -
Indole-3-acetamide amidohydrolase | H2O + indole-3-acetamide <-> NH4(+) + indole-3-acetate | intracellular | 3.5.1.4 | MRA_1271 or MRA_2387 or MRA_2913 or MRA_3208 or MRA_3415 or MetaCyc_GJ8N_3455_MONOMER or MetaCyc_GJ8N_3524_MONOMER or MetaCyc_GJ8N_1310_MONOMER or MetaCyc_GJ8N_2467_MONOMER or MetaCyc_GJ8N_3013_MONOMER or MetaCyc_GJ8N_3315_MONOMER | -
5-Hydroxykynurenamine:oxygen oxidoreductase(deaminating)(flavin-containing) | H2O + 5-hydroxykynurenamine + dioxygen <-> NH4(+) + H2O + hydrogen peroxide + quinoline-4,6-diol | intracellular | 1.4.3.4 | MRA_3203 | -
3-Hydroxykynurenamine:oxygen oxidoreductase(deaminating)(flavin-containing) | dioxygen + 3-Hydroxykynurenamine <-> NH4(+) + hydrogen peroxide + quinoline-4,8-diol | intracellular | 1.4.3.4 | MRA_3203 | -
5-Hydroxytryptamine:oxygen oxidoreductase(deaminating)(flavin-containing) | H(+) + H2O + serotonin + dioxygen <-> H(+) + (5-hydroxyindol-3-yl)acetaldehyde + NH4(+) + hydrogen peroxide | intracellular | 1.4.3.21, 1.4.3.22, 1.4.3.4 | MRA_3203 | -
5-Hydroxyindoleacetaldehyde:NAD+ oxidoreductase | 2 H(+) + NADH(2-) + (5-hydroxyindol-3-yl)acetate <-> (5-hydroxyindol-3-yl)acetaldehyde + H2O + NAD(+) | intracellular | 1.2.1.3 | MRA_0154 or MRA_0231 or MRA_0464 or MRA_0777 or MetaCyc_GJ8N_797_MONOMER | -
5-hydroxyindoleacetaldehyde:oxygen oxidoreductase | H(+) + (5-hydroxyindol-3-yl)acetate + hydrogen peroxide <-> (5-hydroxyindol-3-yl)acetaldehyde + H2O + dioxygen | intracellular | 1.2.3.1 | MRA_0154 or MRA_0231 or MRA_0464 or MRA_0777 | -
Tryptamine:oxygen oxidoreductase(deaminating) | H(+) + H2O + dioxygen + tryptaminium <-> H(+) + NH4(+) + hydrogen peroxide + indole-3-acetaldehyde | intracellular | 1.4.3.21, 1.4.3.22, 1.4.3.4 | MRA_3203 | -
3-(indol-3-yl)pyruvate carboxy-lyase [(2-indol-3-yl)acetaldehyde-forming] | H(+) + 3-(indol-3-yl)pyruvate <-> CO(2) + indole-3-acetaldehyde | intracellular | 4.1.1.43, 4.1.1.74 | MRA_0861 or MetaCyc_GJ8N_886_MONOMER | -
Glutaryl-CoA:(acceptor) 2,3-oxidoreductase (decarboxylating) | CO(2) + crotonoyl-CoA(4-) + a reduced electron-transfer flavoprotein <-> Electron-transferring flavoprotein + glutaryl-CoA(5-) | intracellular | 1.3.8.6, 1.3.99.7 | MRA_0406 | -
R02670 | 2 H(+) + 2 hydrogen peroxide + 2 superoxide + Cinnavalininate <-> 2 3-hydroxyanthranilate + 4 dioxygen | intracellular | 1.11.1.21, 1.11.1.6 | MRA_1919 | -
Acetyl-CoA:acetyl-CoA C-acetyltransferase | CoA + acetoacetyl-CoA(4-) <-> 2 acetyl-CoA(4-) | intracellular | 2.3.1.16, 2.3.1.9 | MRA_0252 or MRA_0867 or MRA_0921 or MRA_1084 or MRA_1145 or MRA_1331 or MRA_1878 or MRA_3562 or MRA_3585 or MRA_3595 | -
R04293 | H2O + quinolinate(2-) <-> cis,cis-2-amino-3-(3-oxoprop-1-enyl)but-2-enedioate | intracellular | - | - | -

Subsystem: Tryptophan metabolism